# Cardiolipin Biosynthesis CL(16:0/18:1(9Z)/20:0/20:4(8Z,11Z,14Z,17Z)) (SMP0098496, PW099519)

Organism: Drosophila melanogaster
Category: Metabolite Pathway / Metabolic

## Description
Cardiolipin (CL) is an important component of the inner mitochondrial membrane where it constitutes about 20% of the total lipid composition. It is essential for the optimal function of numerous enzymes that are involved in mitochondrial energy metabolism (Wikipedia). Cardiolipin biosynthesis occurs mainly in the mitochondria, but there also exists an alternative synthesis route for CDP-diacylglycerol that takes place in the endoplasmic reticulum. This second route may supplement this pathway. All membrane-localized enzymes are coloured dark green in the image. First, dihydroxyacetone phosphate (or glycerone phosphate) from glycolysis is used by the cytosolic enzyme glycerol-3-phosphate dehydrogenase [NAD(+)] to synthesize sn-glycerol 3-phosphate. Second, the mitochondrial outer membrane enzyme glycerol-3-phosphate acyltransferase esterifies an acyl-group to the sn-1 position of sn-glycerol 3-phosphate to form 1-acyl-sn-glycerol 3-phosphate (lysophosphatidic acid or LPA). Third, the enzyme 1-acyl-sn-glycerol-3-phosphate acyltransferase converts LPA into phosphatidic acid (PA or 1,2-diacyl-sn-glycerol 3-phosphate) by esterifying an acyl-group to the sn-2 position of the glycerol backbone. PA is then transferred to the inner mitochondrial membrane to continue cardiolipin synthesis. Fourth, magnesium-dependent phosphatidate cytidylyltransferase catalyzes the conversion of PA into CDP-diacylglycerol. Fifth, CDP-diacylglycerol--glycerol-3-phosphate 3-phosphatidyltransferase synthesizes phosphatidylglycerophosphate (PGP). Sixth, phosphatidylglycerophosphatase and protein-tyrosine phosphatase dephosphorylates PGP to form phosphatidylglycerol (PG). Last, cardiolipin synthase catalyzes the synthesis of cardiolipin by transferring a phosphatidyl group from a second CDP-diacylglycerol to PG. It requires a divalent metal cation cofactor.

## Reactions
1. NADH + Dihydroxyacetone phosphate + Hydrogen Ion => NAD + Glycerol 3-phosphate; catalyst: Glycerol-3-phosphate dehydrogenase [NAD(+)], cytoplasmic (Gpdh)
2. Palmityl-CoA + Glycerol 3-phosphate => Coenzyme A + LPA(16:0/0:0); catalyst: BcDNA.GH07066 (mino)
3. Oleoyl-CoA + LPA(16:0/0:0) => Coenzyme A + PA(16:0/18:1(9Z)); catalyst: 1-acyl-sn-glycerol-3-phosphate acyltransferase (Agpat1)
4. Transport: PA(16:0/18:1(9Z)) [Mitochondrial Outer Membrane] => PA(16:0/18:1(9Z)) [Mitochondrial Inner Membrane]
5. PA(16:0/18:1(9Z)) + Cytidine triphosphate => CDP-DG(16:0/18:1(9Z)) + Pyrophosphate; catalyst: Phosphatidate cytidylyltransferase (CdsA-RA); EC 2.7.7.41
6. CDP-DG(16:0/18:1(9Z)) + Glycerol 3-phosphate => Cytidine monophosphate + PGP(16:0/18:1(9Z)); catalyst: CDP-diacylglycerol--glycerol-3-phosphate 3-phosphatidyltransferase (PL D); EC 2.7.8.5
7. Water + PGP(16:0/18:1(9Z)) => PG(16:0/18:1(9Z)) + Phosphate; catalyst: Phosphatidylglycerophosphatase and protein-tyrosine phosphatase 1 (PTPMT1)
8. PG(16:0/18:1(9Z)) + CDP-DG(20:0/20:4(8Z,11Z,14Z,17Z)) => Cytidine monophosphate + CL(16:0/18:1(9Z)/20:0/20:4(8Z,11Z,14Z,17Z)); catalyst: Probable cardiolipin synthase (CMP-forming) (CLS)

## Linked pathways
Glycolysis via Dihydroxyacetone phosphate

## Proteins
Phosphatidate cytidylyltransferase (CdsA-RA, B6IDT4); BcDNA.GH07066 (mino, Q9Y137); 1-acyl-sn-glycerol-3-phosphate acyltransferase (Agpat1, Q9VYJ4); Glycerol-3-phosphate dehydrogenase [NAD(+)], cytoplasmic (Gpdh, Q9VML0); CDP-diacylglycerol--glycerol-3-phosphate 3-phosphatidyltransferase (PL D, Q9VE36); Phosphatidylglycerophosphatase and protein-tyrosine phosphatase 1 (PTPMT1, Q9VCI6); Probable cardiolipin synthase (CMP-forming) (CLS, Q9VBN4)

## Metabolites
CDP-DG(16:0/18:1(9Z)); CDP-DG(20:0/20:4(8Z,11Z,14Z,17Z)); CL(16:0/18:1(9Z)/20:0/20:4(8Z,11Z,14Z,17Z)); Coenzyme A; Cytidine monophosphate; Cytidine triphosphate; Dihydroxyacetone phosphate; Glycerol 3-phosphate; Hydrogen Ion; LPA(16:0/0:0); NAD; NADH; Oleoyl-CoA; PA(16:0/18:1(9Z)); PG(16:0/18:1(9Z)); PGP(16:0/18:1(9Z)); Palmityl-CoA; Phosphate; Pyrophosphate; Water

## References
PMID 21676256, PMID 22409430, PMID 21985965, PMID 10731132, PMID 12537568, PMID 12537572